One subsystem of AGORA2 Escherichia coli KTE95, a genome-scale metabolic model of Escherichia coli KTE95, version 2.01: 14 reactions and 20 genes.

reaction | equation | compartment | EC | gene rule | PMID
Erythrose 4-phosphate dehydrogenase | D-Erythrose 4-phosphate + Water + Nicotinamide adenine dinucleotide <=> 4-Phospho-D-erythronate + 2 proton + Nicotinamide adenine dinucleotide - reduced | cytosol | 1.2.1.72 | (WGY_RS13855 or WGY_RS15890) or (WP_000218480.1 or WGY_RS07745) | -
Erythronate 4-phosphate (4per) dehydrogenase | 4-Phospho-D-erythronate + Nicotinamide adenine dinucleotide <=> proton + Nicotinamide adenine dinucleotide - reduced + 2-Oxo-3-hydroxy-4-phosphobutanoate | cytosol | 1.1.1.290 | WP_000699144.1 or WGY_RS10995 | -
O-Phospho-4-hydroxy-L-threonine:2-oxoglutarate aminotransferase | L-glutamate + 2-Oxo-3-hydroxy-4-phosphobutanoate <=> 2-Oxoglutarate + O-Phospho-4-hydroxy-L-threonine | cytosol | 2.6.1.52 | WGY_RS18185 | -
4-Hydroxy-L-threonine synthase | Water + O-Phospho-4-hydroxy-L-threonine => 4-Hydroxy-L-threonine + hydrogenphosphate | cytosol | 4.2.3.1 | WGY_RS23040 or WP_000781055.1 | -
NAD-dependent threonine 4-phosphate dehydrogenase | Nicotinamide adenine dinucleotide + O-Phospho-4-hydroxy-L-threonine <=> 2-Amino-3-oxo-4-phosphonooxybutyrate + proton + Nicotinamide adenine dinucleotide - reduced | cytosol | 1.1.1.262 | (WGY_RS00835 or WP_000440185.1 or WGY_RS22810) or (WGY_RS00835 or WP_000440185.1 or WGY_RS22810) | -
4-hydroxythreonine-4-phosphate dehydrogenase | 2-Amino-3-oxo-4-phosphonooxybutyrate + proton => 3-Amino-2-oxopropyl phosphate + Carbon dioxide | cytosol | 1.1.1.262 | WP_000440185.1 or WGY_RS22810 or WGY_RS00835 | -
pyridoxine 5-phosphate synthase | 3-Amino-2-oxopropyl phosphate + 1-deoxy-D-xylulose 5-phosphate => 2 Water + proton + Pyridoxine 5-phosphate + hydrogenphosphate | cytosol | 2.6.99.2 | WGY_RS09555 or WP_001544849.1 | -
Pyridoxine 5-Phosphate Oxidase | O2 + Pyridoxine 5-phosphate => Hydrogen peroxide + Pyridoxal 5-phosphate | cytosol | 1.4.3.5 | WGY_RS14550 | -
pyridoxine 5-phosphate oxidase (anaerboic | Nicotinamide adenine dinucleotide + Pyridoxine 5-phosphate => proton + Nicotinamide adenine dinucleotide - reduced + Pyridoxal 5-phosphate | cytosol | 1.4.3.5 | - | -
4-(phosphonooxy)threonine:NAD oxidoreductase | Nicotinamide adenine dinucleotide + O-Phospho-4-hydroxy-L-threonine <=> 3-Amino-2-oxopropyl phosphate + Carbon dioxide + Nicotinamide adenine dinucleotide - reduced | cytosol | - | WGY_RS00835 or WGY_RS22810 or WP_000440185.1 | -
Pyridoxamine Kinase | ATP + Pyridoxamine => ADP + proton + Pyridoxamine 5-phosphate | cytosol | 2.7.1.35 | (WP_001302086.1 or WGY_RS10520 or WGY_RS14560) or (WGY_RS23045 or WP_000241660.1) | -
Pyridoxamine 5-Phosphate Oxidase | Water + O2 + Pyridoxamine 5-phosphate => Hydrogen peroxide + Ammonium + Pyridoxal 5-phosphate | cytosol | 1.4.3.5 | WGY_RS14550 | -
Pyridoxal Kinase | ATP + Pyridoxal => ADP + proton + Pyridoxal 5-phosphate | cytosol | 2.7.1.35 | (WGY_RS14560 or WGY_RS10520 or WP_001302086.1) or (WGY_RS23045 or WP_000241660.1) | -
Pyridoxine Kinase | ATP + Pyridoxine => ADP + proton + Pyridoxine 5-phosphate | cytosol | 2.7.1.35 | (WGY_RS14560 or WGY_RS10520 or WP_001302086.1) or (WP_000241660.1 or WGY_RS23045) | -

Subsystem: Vitamin B6 metabolism